AGORA2 Desulfitobacterium hafniense Y51, a genome-scale metabolic model of Desulfitobacterium hafniense Y51: subsystems with one or two reactions

Carbon fixation pathways in prokaryotes
- 3-hydroxypropanoyl-CoA(4-) <-> H2O + acryloyl-CoA(4-) in the cytosol. 3-Hydroxypropionyl-CoA hydro-lyase, encoded by DSY_RS22870 or DSY_RS13390.

Aminobenzoate degradation
- 4-nitrophenyl phosphate(2-) + H2O -> H+ + phosphate + 4-Hydroxynitrobenzene, p-Nitrophenol in the cytosol. 4-Nitrophenyl phosphate phosphohydrolase (EC 3.1.3.1, 3.1.3.2, 3.1.3.41), encoded by DSY_RS23400.
- Benzamide + H2O -> benzoate + Ammonium in the cytosol. Acylamide aminohydrolase (EC 3.5.1.4), encoded by DSY_RS19085 or DSY_RS01795.

Biotin metabolism
- Holocarboxylase (biotin covalent bound to Lys residue of apoC) + ATP + Bicarbonate -> ADP + Carboxybiotin-carboxyl-carrier protein + H+ + phosphate in the cytosol. biotin-carboxyl-carrier-protein:carbon-dioxide ligase (ADP-forming), encoded by DSY_RS12720 and unknown genes and DSY_RS01165.

C5-branched dibasic acid metabolism
- (S)-Citramalate -> Acetate + Pyruvate in the cytosol. Citramalate lyase, no gene assigned.

Fructose and mannose metabolism
- D-Fructose 1-phosphate <-> Dihydroxyacetone phosphate + D-Glyceraldehyde in the cytosol. D-Fructose 1-Phosphate D-Glyceraldehyde-3-Phosphate-Lyase (EC 4.1.2.13), encoded by DSY_RS26230.
- D-Mannose 6-phosphate <-> D-Fructose 6-phosphate in the cytosol. Mannose-6-Phosphate Isomerase (EC 5.3.1.8), encoded by DSY_RS05235 or DSY_RS09225.

Nucleotide sugar metabolism
- dTTP + D-Glucose 1-phosphate + H+ -> dTDP-glucose(2-) + Diphosphate in the cytosol. Glucose-1-Phosphate Thymidylyltransferase (EC 2.7.7.24), encoded by DSY_RS17685.
- dTDP-glucose(2-) -> dTDP-4-dehydro-6-deoxy-alpha-D-glucose(2-) + H2O in the cytosol. DTDPglucose 4, 6-Dehydratase (EC 4.2.1.46), encoded by DSY_RS23535 or DSY_RS16120 or DSY_RS17680.

Lipopolysaccharide biosynthesis
- glucosyl-galactosyl-glucosyl-inner core oligosaccharide lipid A + UDPglucose -> glucosyl-glucosyl-galactosyl-glucosyl-inner core oligosaccharide lipid A + H+ + UDP in the cytosol. glucosyltransferase III (LPS core synthesis) (EC 2.4.1.-), encoded by DSY_RS21620.

tRNA Charging
- L-Glutamyl-tRNA(Glu) + H+ + NADPH -> L-Glutamate 1-semialdehyde + NADP+ + tRNA (Glu) in the cytosol. glutamyl-tRNA reductase (EC 1.2.1.70), encoded by DSY_RS11995.
- ATP + L-glutamate + tRNA (Glu) -> AMP + L-Glutamyl-tRNA(Glu) + Diphosphate in the cytosol. Glutamyl-tRNA synthetase (EC 6.1.1.17), encoded by DSY_RS02440.

Tetrahydrobiopterin metabolism
- GTP + H2O -> 7,8-dihydroneopterin 3-triphosphate(4-) + Formate + H+ in the cytosol. GTP Cyclohydrolase I (EC 3.5.4.16), encoded by DSY_RS03235 or DSY_RS09670.

Miscellaneous
- CO2 + H2O <-> H+ + Bicarbonate in the cytosol. Carboxylic Acid Dissociation (EC 4.2.1.1), encoded by DSY_RS08185.

Inositol phosphate metabolism
- myo-inositol + NAD+ -> 2-Inosose + H+ + NADH in the cytosol. inositol 2 dehydrogenase (EC 1.1.1.18), encoded by DSY_RS17835.

Nitrogen metabolism
- H+ + Nitrous oxide + NADH -> H2O + Nitrogen + NAD+ in the cytosol. Nitrogen:(NAD) oxidoreductase (N2O-forming) (EC 1.7.2.4), encoded by DSY_RS01460.
- 16 ATP + 8 Reduced ferredoxin + 16 H2O + 2 Nitrogen -> 16 ADP + 8 Oxidized ferredoxin + 2 Hydrogen + 12 H+ + 4 Ammonium + 16 phosphate in the cytosol. Nitrogenase (EC 1.19.6.1), encoded by DSY_RS22675 or DSY_RS22670 or DSY_RS22680.

Naphthalene degradation
- 2-Methylnaphthalene + Fumarate -> Naphthyl-2-methyl-succinic acid in the cytosol. Spore photoproduct lyase (EC 4.1.99.-), encoded by DSY_RS13265.

Oxidative phosphorylation
- H2O + Diphosphate -> H+ + 2 phosphate in the cytosol. Inorganic Diphosphatase (EC 3.6.1.1), encoded by DSY_RS20660.

Lipoate metabolism
- ATP + Lipoate <-> lipoyl-AMP(1-) + Diphosphate in the cytosol. RE1944 (EC 2.3.1.65), encoded by DSY_RS09255.

Biosynthesis of siderophore group nonribosomal peptides
- Isochorismate -> Pyruvate + Salicylic acid, o-Hydroxybenzoic acid in the cytosol. Isochorismate pyruvate-lyase (salicylate-forming) (EC 4.1.99.-), encoded by DSY_RS13265.

Selenoamino acid metabolism
- ATP + H2O + Selenide -> AMP + phosphate + Selenophosphate in the cytosol. Selenophosphate Synthase (EC 2.7.9.3), encoded by DSY_RS25020.

Methane metabolism
- S-(hydroxymethyl)glutathione(1-) + NADP+ <-> S-formylglutathionate(1-) + H+ + NADPH in the cytosol. S-(hydroxymethyl)glutathione:NADP+ oxidoreductase (EC 1.1.1.284), encoded by DSY_RS16250.

Others
- H2O + Peptide-L-methionine + Oxidized thioredoxin <-> Peptide-L-methionine (R)-S-oxide + Reduced thioredoxin in the cytosol. Peptide-methionine thioredoxin-disulfide S-oxidoreductase, encoded by DSY_RS25035 or DSY_RS08115.